myb71 (jotech/gapseq): sulfolactate degradation III
Organism: an organism or community that the file does not name
7 reactions and 8 genes.

1. L-Aspartate:2-oxoglutarate aminotransferase, EC 2.6.1.1, 2.6.1.57, 2.6.1.27
   2-Oxoglutarate + L-Aspartate <=> L-Glutamate + Oxaloacetate  (cytosol)
   Genes: MYb71_1_1817 or MYb71_1_2436 or MYb71_2_1224 or MYb71_2_1397 or MYb71_2_759 or MYb71_3_143 or MYb71_3_69

2. L-Phenylalanine:2-oxoglutarate aminotransferase, EC 2.6.1.1, 2.6.1.57, 2.6.1.27
   2-Oxoglutarate + L-Phenylalanine <=> L-Glutamate + Phenylpyruvate  (cytosol)
   Genes: MYb71_1_1817 or MYb71_1_2436 or MYb71_2_1224 or MYb71_2_1397 or MYb71_2_759 or MYb71_3_143 or MYb71_3_69

3. L-Tyrosine:2-oxoglutarate aminotransferase, EC 2.6.1.1, 2.6.1.57, 2.6.1.27
   2-Oxoglutarate + L-Tyrosine <=> L-Glutamate + p-hydroxyphenylpyruvate  (cytosol)
   Genes: MYb71_1_1817 or MYb71_1_2436 or MYb71_2_1224 or MYb71_2_1397 or MYb71_2_759 or MYb71_3_143 or MYb71_3_69

4. L-Cysteine:2-oxoglutarate aminotransferase, EC 2.6.1.1, 2.6.1.57, 2.6.1.27
   2-Oxoglutarate + L-Cysteine <=> L-Glutamate + Mercaptopyruvate  (cytosol)
   Genes: MYb71_1_1817 or MYb71_1_2436 or MYb71_2_1224 or MYb71_2_1397 or MYb71_2_2145 or MYb71_2_759 or MYb71_3_143 or MYb71_3_69

5. L-Cysteate:2-oxoglutarate aminotransferase, EC 2.6.1.1, 2.6.1.57, 2.6.1.27
   2-Oxoglutarate + L-Cysteate <=> L-Glutamate + 3-Sulfopyruvate  (cytosol)
   Genes: MYb71_1_1817 or MYb71_1_2436 or MYb71_2_1224 or MYb71_2_1397 or MYb71_2_759 or MYb71_3_143 or MYb71_3_69

6. 3-Sulfino-L-alanine:2-oxoglutarate aminotransferase, EC 2.6.1.1, 2.6.1.57, 2.6.1.27
   2-Oxoglutarate + 3-Sulfinoalanine <=> L-Glutamate + 3-Sulfinopyruvate  (cytosol)
   Genes: MYb71_1_1817 or MYb71_1_2436 or MYb71_2_1224 or MYb71_2_1397 or MYb71_2_759 or MYb71_3_143 or MYb71_3_69

7. L-erythro-4-Hydroxyglutamate:2-oxoglutarate aminotransferase, EC 2.6.1.1, 2.6.1.57, 2.6.1.27
   2-Oxoglutarate + (2S,4R)-2-amino-4-hydroxypentanedioate <=> L-Glutamate + (2R)-2-hydroxy-4-oxopentanedioate  (cytosol)
   Genes: MYb71_1_1817 or MYb71_1_2436 or MYb71_2_1224 or MYb71_2_1397 or MYb71_2_759 or MYb71_3_143 or MYb71_3_69

Genes: MYb71_1_1817, MYb71_1_2436, MYb71_2_1224, MYb71_2_1397, MYb71_2_759, MYb71_3_143, MYb71_3_69, MYb71_2_2145